Valine, leucine and isoleucine biosynthesis in Neisseria meningitidis LNP21362
Subsystem of 1386087.3 (emmamglass/PATHGENN), a genome-scale metabolic model of Neisseria meningitidis LNP21362. It holds 17 reactions and 11 genes.
The model file names no subsystems; reactions are grouped by the subsystem or pathway that their identifiers have in BiGG, VMH, KEGG or MetaCyc, so a group may be only a fragment of its pathway.
Identifiers like nmw:NMAA_0986 are KEGG genes, often of other species, which seem to stand in for this genome's matching genes.

reaction | equation | compartment | EC | gene rule | PMID
rxn33015_c: Isopropylmalate Isomerase | 3-Isopropylmalate <=> 2-Isopropylmaleate + H2O | cytosol | 4.2.1.33 | nmw:NMAA_0986 or nmh:NMBH4476_1133 | -
rxn27543_c: Isopropylmalate Isomerase | 2-Isopropylmalate <=> H2O + 2-Isopropylmaleate | cytosol | 4.2.1.33 | nmw:NMAA_0986 or nmh:NMBH4476_1133 | -
rxn32196_c: (R)-2-Methylmalate Hydro-Lyase | D-Citramalate <=> H2O + Citraconate | cytosol | 4.2.1.35 | nmw:NMAA_0986 or nmh:NMBH4476_1133 | -
rxn33387_c: 2-methylmaleate hydratase | Citraconate + H2O <=> D-erythro-3-Methylmalate | cytosol | - | nmw:NMAA_0986 or nmh:NMBH4476_1133 | -
rxn32091_c: (2R,3S)-3-methylmalate:NAD+ oxidoreductase | NAD + D-erythro-3-Methylmalate => NADH + CO2 + 2-Oxobutyrate | cytosol | 1.1.1.85 | nmh:NMBH4476_1138 | -
rxn27667_c: Acetolactate Synthase | Pyruvate + H+ + 2-Oxobutyrate <=> CO2 + 2-Aceto-2-hydroxybutanoate | cytosol | 2.2.1.6 | rub:GBA63_11955 or nme:NMB1576 or nms:NMBM01240355_1489 | -
rxn32798_c: (S)-2-Aceto-2-hydroxybutanoate:NADP+ oxidoreductase (isomerizing) | 2-Aceto-2-hydroxybutanoate <=> (R)-3-Hydroxy-3-methyl-2-oxopentanoate | cytosol | 1.1.1.86, 5.4.99.3 | nme:NMB1574 | -
rxn31982_c: (R)-2,3-Dihydroxy-3-methylpentanoate:NADP+ oxidoreductase | 2,3-Dihydroxy-3-methylvalerate + NADP <=> NADPH + H+ + (R)-3-Hydroxy-3-methyl-2-oxopentanoate | cytosol | 1.1.1.86 | nme:NMB1574 | -
rxn30334_c: (S)-2-acetolactate pyruvate-lyase (carboxylating) | 2 Pyruvate + H+ => CO2 + (2S)-2-hydroxy-2-methyl-3-oxobutanoate | cytosol | 2.2.1.6, 4.1.3.18 | rub:GBA63_11955 or nme:NMB1576 or nms:NMBM01240355_1489 | -
rxn35351_c: (R)-2,3-Dihydroxy-3-methylbutanoate:NADP+ oxidoreductase (isomerizing) | NADPH + H+ + (2S)-2-hydroxy-2-methyl-3-oxobutanoate <=> (2R)-2,3-dihydroxy-3-methylbutanoate + NADP | cytosol | 1.1.1.86 | nme:NMB1574 | -
rxn35527_c: (R)-2,3-Dihydroxy-3-methylbutanoate hydro-lyase | (2R)-2,3-dihydroxy-3-methylbutanoate => H2O + 3-Methyl-2-oxobutanoate | cytosol | 4.2.1.9 | nme:NMB1150 | -
rxn29946_c: Valine--Pyruvate Aminotransferase | L-Valine + Pyruvate <=> 3-Methyl-2-oxobutanoate + L-Alanine | cytosol | 2.6.1.66 | nme:NMB1473 or nme:NMB1823 | -
rxn30151_c: 2-Isopropylmalate Synthase | H2O + Acetyl-CoA + 3-Methyl-2-oxobutanoate => CoA + H+ + 2-Isopropylmalate | cytosol | 2.3.3.13, 4.1.3.12 | nmp:NMBB_1203 | -
rxn32500_c: (S)-2-Acetolactate methylmutase | (2S)-2-hydroxy-2-methyl-3-oxobutanoate <=> 2-Oxo-3-hydroxyisovalerate | cytosol | 1.1.1.86, 5.4.99.3 | nme:NMB1574 | -
rxn31783_c: (R)-2,3-Dihydroxy-3-methylbutanoate:NADP+ oxidoreductase | NADP + 2,3-Dihydroxy-isovalerate <=> NADPH + H+ + 2-Oxo-3-hydroxyisovalerate | cytosol | 1.1.1.86 | nme:NMB1574 | -
rxn37956_c: (2R,3S)-3-isopropylmalate:NAD+ oxidoreductase | NAD + 3-Isopropylmalate <=> 2-isopropyl-3-oxosuccinate + NADH + H+ | cytosol | 1.1.1.85 | nmh:NMBH4476_1138 | -
rxn27818_c: Dihydroxy-Acid Dehydratase | 2,3-Dihydroxy-3-methylvalerate => H2O + 3MOP | cytosol | 4.2.1.9 | nme:NMB1150 | -